P3_D2 (Mvgnu/glyclact): Iron uptake and metabolism
Organism: an organism or community that the file does not name
9 reactions and 6 genes.
The model file names no subsystems; reactions are grouped by the subsystem or pathway that their identifiers have in BiGG, VMH, KEGG or MetaCyc, so a group may be only a fragment of its pathway.

reaction | equation | compartment | EC | gene rule | PMID
ASP3H: L Aspartate 3 hydroxylase | 2-Oxoglutarate + L-Aspartate + O2 -> Erythro 3 HydroxyL aspartate + CO2 + Succinate | cytosol | - | - | -
FBACS: Ferribactin synthase  P putida specific | L-2,4-Diaminobutanoate + Erythro 3 HydroxyL aspartate + L-Aspartate + Glycine + N5 hydroxyL ornithine + Ornithine + L-Serine + H+ -> Ferribactin Pputida KT2440 specific + 6 H2O | cytosol | - | HCFLCFEL_03877 | -
CMCBTFtpp: Carboxymycobactin secretion  to periplasm | Carboxymycobactin T (R=8 carbon, final carbon is carboxyl group) [cytosol] + H+ [periplasm] -> Carboxymycobactin T (R=8 carbon, final carbon is carboxyl group) [periplasm] + H+ [cytosol] | several | - | - | -
CMCBTFtex: Carboxymycobactin secretion  to extracellular | Carboxymycobactin T (R=8 carbon, final carbon is carboxyl group) [periplasm] + H+ [periplasm] -> Carboxymycobactin T (R=8 carbon, final carbon is carboxyl group) [extracellular space] + H+ [cytosol] | several | - | - | -
FE3DCIT2abcpp: Iron transport from ferric dicitrate via ABC system  periplasm | ATP [cytosol] + Fe(III)dicitrate [periplasm] + H2O [cytosol] -> ADP [cytosol] + Fe(III)dicitrate [cytosol] + H+ [cytosol] + Phosphate [cytosol] | several | - | HCFLCFEL_00957 or HCFLCFEL_01315 | -
ORN5O: L ornithine 5 monooxygenase | Nicotinamide adenine dinucleotide - reduced + O2 + Ornithine -> H2O + N5 hydroxyL ornithine + Nicotinamide adenine dinucleotide | cytosol | - | - | -
PYOVDM1: Pyoverdine maduration I | Ferribactin Pputida KT2440 specific -> Pyoverdine precursor I | periplasm | - | HCFLCFEL_00865 and HCFLCFEL_03470 | -
PYOVDM2: Pyoverdine maduration 2 | Pyoverdine precursor I -> Pyoverdine P putida specific | periplasm | - | - | -
PYOVD2tex: Pyoverdine export system | ATP [cytosol] + H2O [cytosol] + Pyoverdine P putida specific [periplasm] -> ADP [cytosol] + H+ [cytosol] + Phosphate [cytosol] + Pyoverdine P putida specific [extracellular space] | several | - | HCFLCFEL_02798 | -